One subsystem of lane821s003044_shovill (franciscozorrilla/soil_auxo), a genome-scale metabolic model of an organism or community that the file does not name: 16 reactions and 19 genes.
The model file names no subsystems; reactions are grouped by the subsystem or pathway that their identifiers have in BiGG, VMH, KEGG or MetaCyc, so a group may be only a fragment of its pathway.

1. Aminopropanol dehydrogenase reversible, EC 1.1.1.75, 2.3.1.37
   Aminoacetone + H+ + Nicotinamide adenine dinucleotide - reduced ⇌ 1-Aminopropan-2-ol + Nicotinamide adenine dinucleotide  (cytosol)
   Genes: contig00068_12

2. Aspartate kinase, EC 2.7.2.4
   L-Aspartate + ATP ⇌ 4-Phospho-L-aspartate + ADP  (cytosol)
   Genes: contig00014_52

3. Aspartate-semialdehyde dehydrogenase, EC 1.2.1.11
   L-Aspartate 4-semialdehyde + Nicotinamide adenine dinucleotide phosphate + Phosphate ⇌ 4-Phospho-L-aspartate + H+ + Nicotinamide adenine dinucleotide phosphate - reduced  (cytosol)
   Genes: contig00024_11

4. L-allo-threonine dehydrogenase, EC 1.1.1.381
   L-Allo-threonine + Nicotinamide adenine dinucleotide phosphate ⇌ L-2-Amino-3-oxobutanoate + H+ + Nicotinamide adenine dinucleotide phosphate - reduced  (cytosol)
   Genes: contig00025_43

5. Homoserine dehydrogenase (NADPH), EC 1.1.1.3
   L-Homoserine + Nicotinamide adenine dinucleotide phosphate ⇌ L-Aspartate 4-semialdehyde + H+ + Nicotinamide adenine dinucleotide phosphate - reduced  (cytosol)
   Genes: contig00004_159

6. Dihydrodipicolinate synthase
   L-Aspartate 4-semialdehyde + Pyruvate → 2,3-Dihydrodipicolinate + 2 H2O + H+  (cytosol)
   Genes: contig00001_383 or contig00014_7 or contig00035_39 or contig00090_5

7. Dihydrodipicolinate reductase (NADPH), EC 1.3.1.26
   2,3-Dihydrodipicolinate + H+ + Nicotinamide adenine dinucleotide phosphate - reduced → Nicotinamide adenine dinucleotide phosphate + 2,3,4,5-Tetrahydrodipicolinate  (cytosol)
   Genes: contig00013_7

8. Tetrahydrodipicolinate succinylase, EC 2.3.1.117
   H2O + Succinyl-CoA + 2,3,4,5-Tetrahydrodipicolinate → Coenzyme A + N-Succinyl-2-L-amino-6-oxoheptanedioate  (cytosol)
   Genes: contig00053_16

9. Succinyldiaminopimelate transaminase, EC 2.6.1.17
   2-Oxoglutarate + N-Succinyl-LL-2,6-diaminoheptanedioate ⇌ L-Glutamate + N-Succinyl-2-L-amino-6-oxoheptanedioate  (cytosol)
   Genes: contig00006_172

10. Succinyl-diaminopimelate desuccinylase, EC 3.5.1.18
   H2O + N-Succinyl-LL-2,6-diaminoheptanedioate → LL-2,6-Diaminoheptanedioate + Succinate  (cytosol)
   Genes: contig00008_36 or contig00013_21

11. Diaminopimelate epimerase, EC 5.1.1.7
   LL-2,6-Diaminoheptanedioate ⇌ Meso-2,6-Diaminoheptanedioate  (cytosol)
   Genes: contig00016_82

12. Diaminopimelate decarboxylase, EC 4.1.1.20
   Meso-2,6-Diaminoheptanedioate + H+ → CO2 + L-Lysine  (cytosol)

13. Lysine decarboxylase, EC 4.1.1.18
   H+ + L-Lysine → 1,5-Diaminopentane + CO2  (cytosol)

14. Threonine aldolase, EC 4.1.2.48, 4.1.2.5
   L-Threonine → Acetaldehyde + Glycine  (cytosol)
   Genes: contig00001_205 or contig00007_139 or contig00008_4 or contig00040_39

15. L-allo-Threonine Aldolase
   L-Allo-threonine → Acetaldehyde + Glycine  (cytosol)
   Genes: contig00007_139 or contig00008_4 or contig00040_39

16. Homoserine kinase, EC 2.7.1.39
   ATP + L-Homoserine → ADP + H+ + O-Phospho-L-homoserine  (cytosol)

Genes: contig00068_12, contig00024_11, contig00014_52, contig00025_43, contig00016_82, contig00013_7, contig00001_383, contig00014_7, contig00035_39, contig00090_5, contig00004_159, contig00008_36, contig00013_21, contig00006_172, contig00053_16, contig00001_205, contig00007_139, contig00008_4, contig00040_39

Subsystem: Threonine and Lysine Metabolism